One subsystem of KBase model GCF_000418365.1, a genome-scale metabolic model of Corynebacterium terpenotabidum Y-11: 4 reactions and 7 genes.
The model file names no subsystems; reactions are grouped by the subsystem or pathway that their identifiers have in BiGG, VMH, KEGG or MetaCyc, so a group may be only a fragment of its pathway.

1. Biotin synthase, EC 2.8.1.6
   S-Adenosyl-L-methionine + S + Dethiobiotin → L-Methionine + H+ + BIOT + 5'-Deoxyadenosine  (cytosol)
   Genes: A606_RS04405

2. thiazole phosphate synthesis
   ATP + L-Tyrosine + L-Cysteine + 1-deoxy-D-xylulose5-phosphate → H2O + CO2 + PPi + AMP + L-Alanine + 2 H+ + 4-Methyl-5--2-phosphoethyl-thiazole + 4-Hydroxy-benzylalcohol  (cytosol)
   Genes: A606_RS07520 and A606_RS04500 and A606_RS04505 and A606_RS00665 and A606_RS04495 and A606_RS09815

3. S-adenosylmethione:2-demethylmenaquinone methyltransferase
   S-Adenosyl-L-methionine + 2-Demethylmenaquinone 8 → S-Adenosyl-homocysteine + H+ + Menaquinone 8  (cytosol)

4. 4-amino-2-methyl-5-phosphomethylpyrimidine synthetase
   H2O + NAD + AIR → NADH + 2 Formate + 4 H+ + 4-Amino-5-phosphomethyl-2-methylpyrimidine  (cytosol)

Genes: A606_RS04405, A606_RS07520, A606_RS04500, A606_RS04505, A606_RS00665, A606_RS04495, A606_RS09815

Subsystem: Cofactor and Prosthetic Group Biosynthesis